# Cardiolipin Biosynthesis CL(i-14:0/a-13:0/i-21:0/i-21:0) (SMP0061116, PW062067)

Organism: Homo sapiens
Category: Disease

## Summary
Cardiolipin (CL) is an important component of the inner mitochondrial membrane where it constitutes about 20% of the total lipid composition. It is essential for the optimal function of numerous enzymes that are involved in mitochondrial energy metabolism. (Wikipedia) Cardiolipin biosynthesis occurs mainly in the mitochondria, but there also exists an alternative synthesis route for CDP-diacylglycerol that takes place in the endoplasmic reticulum. This second route may supplement this pathway. All membrane-localized enzymes are coloured dark green in the image. First, dihydroxyacetone phosphate (or glycerone phosphate) from glycolysis is used by the cytosolic enzyme glycerol-3-phosphate dehydrogenase [NAD(+)] to synthesize sn-glycerol 3-phosphate. Second, the mitochondrial outer membrane enzyme glycerol-3-phosphate acyltransferase esterifies an acyl-group to the sn-1 position of sn-glycerol 3-phosphate to form 1-acyl-sn-glycerol 3-phosphate (lysophosphatidic acid or LPA). Third, the enzyme 1-acyl-sn-glycerol-3-phosphate acyltransferase converts LPA into phosphatidic acid (PA or 1,2-diacyl-sn-glycerol 3-phosphate) by esterifying an acyl-group to the sn-2 position of the glycerol backbone. PA is then transferred to the inner mitochondrial membrane to continue cardiolipin synthesis. Fourth, magnesium-dependent phosphatidate cytidylyltransferase catalyzes the conversion of PA into CDP-diacylglycerol. Fifth, CDP-diacylglycerol--glycerol-3-phosphate 3-phosphatidyltransferase synthesizes phosphatidylglycerophosphate (PGP). Sixth, phosphatidylglycerophosphatase and protein-tyrosine phosphatase dephosphorylates PGP to form phosphatidylglycerol (PG). Last, cardiolipin synthase catalyzes the synthesis of cardiolipin by transferring a phosphatidyl group from a second CDP-diacylglycerol to PG. It requires a divalent metal cation cofactor. Newly synthesized cardiolipins undergo remodeling, a process carried out by the enzyme tafazzin. A mutated tafazzin gene disrupts this post-synthetic remodeling and causes Barth syndrome (BTHS), an X-linked human disease (PMID: 16973164). BTHS patients seem to lack acyl specificity and consequently, many potential cardiolipin species can exist (PMID: 16226238).

## Steps
1. NADH + Dihydroxyacetone phosphate + Hydrogen Ion => NAD + Glycerol 3-phosphate; enzyme: Glycerol-3-phosphate dehydrogenase [NAD(+)], cytoplasmic (GPD1)
2. Isotetradecanoyl-CoA + Glycerol 3-phosphate => Coenzyme A + LPA(i-14:0/0:0); enzyme: Glycerol-3-phosphate acyltransferase 1, mitochondrial (GPAM)
3. LPA(i-14:0/0:0) + Anteisotridecanoyl-CoA => Coenzyme A + PA(i-14:0/a-13:0); enzyme: 1-acyl-sn-glycerol-3-phosphate acyltransferase epsilon (AGPAT5)
4. Cytidine triphosphate + PA(i-14:0/a-13:0) => CDP-DG(i-14:0/a-13:0) + Pyrophosphate; enzyme: Phosphatidate cytidylyltransferase 2 (CDS2); EC 2.7.7.41
5. CDP-DG(i-14:0/a-13:0) + Glycerol 3-phosphate => Cytidine monophosphate + PGP(i-14:0/a-13:0); enzyme: CDP-diacylglycerol--glycerol-3-phosphate 3-phosphatidyltransferase, mitochondrial (PGS1); EC 2.7.8.5
6. Water + PGP(i-14:0/a-13:0) => PG(i-14:0/a-13:0) + Phosphate; enzyme: Phosphatidylglycerophosphatase and protein-tyrosine phosphatase 1 (PTPMT1)
7. CDP-DG(i-21:0/i-21:0) + PG(i-14:0/a-13:0) => Cytidine monophosphate + CL(i-14:0/a-13:0/i-21:0/i-21:0); enzyme: Cardiolipin synthase (CRLS1)

## Linked pathways
Glycolysis via Dihydroxyacetone phosphate

## Proteins
Phosphatidate cytidylyltransferase 2 (CDS2, O95674); Cardiolipin synthase (CRLS1, Q9UJA2); CDP-diacylglycerol--glycerol-3-phosphate 3-phosphatidyltransferase, mitochondrial (PGS1, Q32NB8); Glycerol-3-phosphate acyltransferase 1, mitochondrial (GPAM, Q9HCL2); Glycerol-3-phosphate dehydrogenase [NAD(+)], cytoplasmic (GPD1, P21695); Phosphatidylglycerophosphatase and protein-tyrosine phosphatase 1 (PTPMT1, Q8WUK0); 1-acyl-sn-glycerol-3-phosphate acyltransferase epsilon (AGPAT5, Q9NUQ2)

## Metabolites
Anteisotridecanoyl-CoA; CDP-DG(i-14:0/a-13:0); CDP-DG(i-21:0/i-21:0); CL(i-14:0/a-13:0/i-21:0/i-21:0); Coenzyme A; Cytidine monophosphate; Cytidine triphosphate; Dihydroxyacetone phosphate; Glycerol 3-phosphate; Hydrogen Ion; Isotetradecanoyl-CoA; LPA(i-14:0/0:0); NAD; NADH; PA(i-14:0/a-13:0); PG(i-14:0/a-13:0); PGP(i-14:0/a-13:0); Phosphate; Pyrophosphate; Water

## References
PMID 16678169, PMID 21173190, PMID 22409430, PMID 18238778, PMID 16460752, PMID 24549054, PMID 7772607, PMID 14702039, PMID 17974005